Styrene degradation in Methanoregula boonei (strain 6A8)
Subsystem of Path2Models BMID000000141248, a genome-scale metabolic model of Methanoregula boonei (strain 6A8). It holds 1 reaction and 1 gene.
The model assigns no subsystems; reactions are grouped by the KEGG pathway of their KEGG reaction, so a group may be only a fragment of its pathway. Arrows are two-way because the pipeline did not curate directions.

1. R05551 (MNXR55043_i), EC 3.5.1.4, 3.5.1.49
   H2O + acrylamide <=> acrylate + NH4(+)  (intracellular)
   Genes: MetaCyc_GH2T_877_MONOMER
   KEGG R05551